Path2Models BMID000000142468: Arginine and proline metabolism
Organism: Escherichia coli P12b
58 reactions and 86 genes.
The model assigns no subsystems; reactions are grouped by the KEGG pathway of their KEGG reaction, so a group may be only a fragment of its pathway. Arrows are two-way because the pipeline did not curate directions.

- H(+) + L-glutamine zwitterion + ADP + phosphate <=> NH4(+) + ATP + L-glutamate in the intracellular. L-Glutamate:ammonia ligase (ADP-forming) (EC 6.3.1.2), encoded by P12B_c3987 or P12B_c0499 or P12B_c1553 or MetaCyc_GI9X_4071_MONOMER.
- H2O + NADP(+) + L-glutamate <=> H(+) + NH4(+) + 2-oxoglutarate + NADPH in the intracellular. L-Glutamate:NADP+ oxidoreductase (deaminating) (EC 1.4.1.13, 1.4.1.2, 1.4.1.3, 1.4.1.4), encoded by P12B_c1323 or P12B_c3329 or P12B_c3330 or MetaCyc_GI9X_1356_MONOMER or MetaCyc_GI9X_3391_MONOMER or MetaCyc_GI9X_3392_MONOMER.
- 2-oxoglutarate + N(2)-acetyl-L-ornithine zwitterion <=> 2-acetamido-5-oxopentanoate + L-glutamate in the intracellular. N2-Acetyl-L-ornithine:2-oxoglutarate aminotransferase (EC 2.6.1.11), encoded by P12B_c3459 or MetaCyc_GI9X_3250_MONOMER or MetaCyc_GI9X_3527_MONOMER.
- H(+) + N-acetyl-L-gamma-glutamyl phosphate(3-) + NADPH <=> 2-acetamido-5-oxopentanoate + NADP(+) + phosphate in the intracellular. N-acetyl-L-glutamate-5-semialdehyde:NADP+ 5-oxidoreductase (phosphrylating) (EC 1.2.1.38), encoded by P12B_c4079 or MetaCyc_GI9X_4163_MONOMER.
- 2 H2O + (S)-1-pyrroline-5-carboxylate + NADP(+) <=> H(+) + NADPH + L-glutamate in the intracellular. (S)-1-pyrroline-5-carboxylate:NADP+ oxidoreductase (EC 1.5.1.12), encoded by P12B_c0999.
- H2O + L-glutamine zwitterion <=> NH4(+) + L-glutamate in the intracellular. L-Glutamine amidohydrolase (EC 1.4.1.13, 1.4.7.1, 3.5.1.2, 3.5.1.38, 4.3.3.6, 6.3.5.4, 6.3.5.5), encoded by P12B_c0499 or P12B_c1553 or P12B_c3987 or MetaCyc_GI9X_27_MONOMER or MetaCyc_GI9X_28_MONOMER or MetaCyc_GI9X_507_MONOMER or MetaCyc_GI9X_661_MONOMER or MetaCyc_GI9X_1588_MONOMER or MetaCyc_GI9X_3391_MONOMER or MetaCyc_GI9X_3392_MONOMER.
- 2 H2O + (S)-1-pyrroline-5-carboxylate + NAD(+) <=> H(+) + NADH(2-) + L-glutamate in the intracellular. (S)-1-pyrroline-5-carboxylate:NAD+ oxidoreductase (EC 1.5.1.-, 1.5.1.12), encoded by P12B_c0999.
- H(+) + CoA + N-acetyl-L-glutamate(2-) <=> acetyl-CoA(4-) + L-glutamate in the intracellular. acetyl-CoA:L-glutamate N-acetyltransferase (EC 2.1.4.1, 2.3.1.1), encoded by P12B_c2912 or MetaCyc_GI9X_2969_MONOMER.
- H(+) + N-acetylputrescinium + CoA <=> putrescine + acetyl-CoA(4-) in the intracellular. acetyl-CoA:putrescine N-acetyltransferase (EC 2.3.1.57), encoded by P12B_c1497 or MetaCyc_GI9X_1532_MONOMER.
- H(+) + spermidine(3+) + 5'-S-methyl-5'-thioadenosine <=> putrescine + S-adenosylmethioninaminium in the intracellular. S-adenosylmethioninamine:putrescine 3-aminopropyltransferase (EC 2.5.1.16), encoded by P12B_c0110 or MetaCyc_GI9X_110_MONOMER.
- H(+) + S-adenosyl-L-methionine <=> CO(2) + S-adenosylmethioninaminium in the intracellular. S-adenosyl-L-methionine carboxy-lyase [(5-deoxy-5-adenosyl)(3-aminopropyl)methylsulfonium-forming] (EC 4.1.1.50), encoded by P12B_c0109 or MetaCyc_GI9X_109_MONOMER.
- H(+) + 5'-S-methyl-5'-thioadenosine + spermine(4+) <=> spermidine(3+) + S-adenosylmethioninaminium in the intracellular. S-adenosylmethioninamine:spermidine 3-aminopropyltransferase (EC 2.5.1.16, 2.5.1.22), encoded by P12B_c0110.
- 2 H(+) + carbamoyl phosphate(2-) + ADP <=> CO(2) + NH4(+) + ATP in the intracellular. ATP:carbamate phosphotransferase (EC 2.7.2.2), encoded by P12B_c0342 or P12B_c0535 or MetaCyc_GI9X_543_MONOMER.
- H(+) + L-argininium(1+) <=> CO(2) + agmatinium(2+) in the intracellular. L-arginine carboxy-lyase (agmatine-forming) (EC 4.1.1.19), encoded by P12B_c3030 or P12B_c4220 or MetaCyc_GI9X_174_MONOMER or MetaCyc_GI9X_3088_MONOMER or MetaCyc_GI9X_4316_MONOMER.
- H2O + agmatinium(2+) <=> urea + putrescine in the intracellular. Agmatine amidinohydrolase (EC 3.5.3.11), encoded by P12B_c3029 or MetaCyc_GI9X_3087_MONOMER.
- H(+) + L-ornithinium(1+) <=> putrescine + CO(2) in the intracellular. L-ornithine carboxy-lyase (putrescine-forming) (EC 4.1.1.17), encoded by P12B_c0664 or P12B_c3054 or MetaCyc_GI9X_174_MONOMER or MetaCyc_GI9X_680_MONOMER or MetaCyc_GI9X_3111_MONOMER or MetaCyc_GI9X_3112_MONOMER.
- 2 H(+) + N(2)-(3-carboxylatopropionyl)-L-arginine(1-) + 2 H2O <=> N(2)-succinyl-L-ornithinate(1-) + CO(2) + 2 NH4(+) in the intracellular. N2-succinyl-L-arginine iminohydrolase (decarboxylating) (EC 2.6.1.69, 3.5.3.23), encoded by P12B_c1338 or MetaCyc_GI9X_1371_MONOMER.
- 3 H(+) + carbamoyl phosphate(2-) + 2 ADP + phosphate <=> CO(2) + NH4(+) + H2O + 2 ATP in the intracellular. Carbon-dioxide:ammonia ligase (ADP-forming,carbamate-phosphorylating) (EC 6.3.4.16), encoded by P12B_c0342 or P12B_c0535 or MetaCyc_GI9X_27_MONOMER.
- dioxygen + L-argininium(1+) <=> CO(2) + H2O + 4-guanidiniumylbutanamide(1+) in the intracellular. L-Arginine:oxygen 2-oxidoreductase (decarboxylating) (EC 1.13.12.1), encoded by MetaCyc_GI9X_174_MONOMER.
- H2O + 4-guanidiniumylbutanamide(1+) <=> 4-guanidinobutanoic acid zwitterion + NH4(+) in the intracellular. 4-Guanidinobutanamide amidohydrolase (EC 3.5.1.4), encoded by MetaCyc_GI9X_935_MONOMER or MetaCyc_GI9X_2968_MONOMER or MetaCyc_GI9X_3150_MONOMER.
- gamma-L-glutamylputrescinium(1+) + H2O + dioxygen <=> gamma-glutamyl-gamma-aminobutyraldehyde + NH4(+) + hydrogen peroxide in the intracellular. R07415 (EC 1.4.3.-), encoded by P12B_c1793.
- H(+) + H(+) + NADH(2-) + 4-(L-gamma-glutamylamino)butanoate <=> gamma-glutamyl-gamma-aminobutyraldehyde + H2O + NAD(+) in the intracellular. R07417 (EC 1.2.1.-), encoded by P12B_c1794.
- 2 H(+) + 4-(L-gamma-glutamylamino)butanoate + NADPH <=> gamma-glutamyl-gamma-aminobutyraldehyde + H2O + NADP(+) in the intracellular. R07418 (EC 1.2.1.-), encoded by P12B_c1794 or MetaCyc_GI9X_1829_MONOMER.
- 2 H(+) + (S)-1-pyrroline-5-carboxylate + NADPH <=> L-proline + NADP(+) in the intracellular. L-Proline:NADP+ 5-oxidoreductase (EC 1.5.1.2), encoded by P12B_c0402 or P12B_c0999 or MetaCyc_GI9X_410_MONOMER.
- H(+) + H(+) + NADPH + 1-pyrroline-3-hydroxy-5-carboxylate <=> NADP(+) + trans-4-hydroxy-L-proline zwitterion in the intracellular. trans-4-Hydroxy-L-proline:NADP+ 5-oxidoreductase (EC 1.5.1.12, 1.5.1.2), encoded by P12B_c0402.
- H(+) + H(+) + NADH(2-) + 1-pyrroline-3-hydroxy-5-carboxylate <=> NAD(+) + trans-4-hydroxy-L-proline zwitterion in the intracellular. trans-4-Hydroxy-L-proline:NAD+ 5-oxidoreductase (EC 1.5.1.12, 1.5.1.2), encoded by P12B_c0402.
- H(+) + FADH2 + 1-pyrroline-3-hydroxy-5-carboxylate <=> trans-4-hydroxy-L-proline zwitterion + FAD in the intracellular. trans-4-Hydroxy-L-proline:(acceptor) oxidoreductase (EC 1.5.-.-, 1.5.1.12, 1.5.99.8), encoded by P12B_c0402.
- H(+) + H(+) + NADH(2-) + (S)-1-pyrroline-5-carboxylate <=> L-proline + NAD(+) in the intracellular. L-Proline:NAD+ 5-oxidoreductase (EC 1.5.1.2, 1.5.99.8), encoded by P12B_c0402 or P12B_c0999.
- 2 H2O + NAD(+) + 1-pyrroline-3-hydroxy-5-carboxylate <=> H(+) + NADH(2-) + 4-hydroxy-L-glutamate(1-) in the intracellular. L-1-Pyrroline-3-hydroxy-5-carboxylate:NAD+ oxidoreductase (EC 1.5.1.-, 1.5.1.12), encoded by P12B_c0999.
- 2 H2O + NADP(+) + 1-pyrroline-3-hydroxy-5-carboxylate <=> H(+) + 4-hydroxy-L-glutamate(1-) + NADPH in the intracellular. L-1-Pyrroline-3-hydroxy-5-carboxylate:NADP+ oxidoreductase (EC 1.5.1.12), encoded by P12B_c0999.
- H2O + L-4-hydroxyglutamate semialdehyde + NAD(+) <=> 2 H(+) + NADH(2-) + 4-hydroxy-L-glutamate(1-) in the intracellular. L-erythro-4-Hydroxyglutamate:NAD+ oxidoreductase (EC 1.5.1.12, 1.5.99.8), encoded by P12B_c0999.
- 2 H(+) + NADH(2-) + N-(3-carboxylatopropanoyl)-L-glutamate(3-) <=> N-succinyl-L-glutamic 5-semialdehyde(2-) + H2O + NAD(+) in the intracellular. N-succinyl-L-glutamate 5-semialdehyde:NAD+ oxidoreductase (EC 1.2.1.71), encoded by P12B_c1337 or MetaCyc_GI9X_1370_MONOMER.
- H2O + L-glutamic 5-semialdehyde zwitterion + NAD(+) <=> 2 H(+) + NADH(2-) + L-glutamate in the intracellular. L-Glutamate 5-semialdehyde:NAD+ oxidoreductase (EC 1.5.1.12), encoded by P12B_c0999.
- N(2)-succinyl-L-ornithinate(1-) + 2-oxoglutarate <=> N-succinyl-L-glutamic 5-semialdehyde(2-) + L-glutamate in the intracellular. N2-succinyl-L-ornithine:2-oxoglutarate 5-aminotransferase (EC 2.6.1.81), encoded by P12B_c1335 or MetaCyc_GI9X_1368_MONOMER.
- succinate(2-) + L-glutamate <=> N-(3-carboxylatopropanoyl)-L-glutamate(3-) + H2O in the intracellular. N-succinyl-L-glutamate amidohydrolase (EC 3.5.1.96), encoded by P12B_c1339 or MetaCyc_GI9X_1372_MONOMER.
- ATP + L-glutamate <=> L-gamma-glutamyl phosphate(2-) + ADP in the intracellular. ATP:L-glutamate 5-phosphotransferase (EC 2.7.2.11), encoded by P12B_c0270 or MetaCyc_GI9X_277_MONOMER.
- H(+) + L-gamma-glutamyl phosphate(2-) + NADPH <=> L-glutamic 5-semialdehyde zwitterion + NADP(+) + phosphate in the intracellular. L-glutamate-5-semialdehyde:NADP+ 5-oxidoreductase (phosphorylating) (EC 1.2.1.41), encoded by P12B_c0271 or MetaCyc_GI9X_278_MONOMER.
- L-ornithinium(1+) + 2-oxoglutarate <=> L-glutamic 5-semialdehyde zwitterion + L-glutamate in the intracellular. L-Ornithine:2-oxo-acid aminotransferase (EC 2.6.1.13), no gene assigned.
- H(+) + H2O + (S)-1-pyrroline-5-carboxylate <=> L-glutamic 5-semialdehyde zwitterion in the intracellular. R03314, no gene assigned.
- H(+) + gamma-L-glutamylputrescinium(1+) + ADP + phosphate <=> putrescine + ATP + L-glutamate in the intracellular. glutamate putrescine ligase (EC 6.3.1.11), encoded by P12B_c1797 or MetaCyc_GI9X_1832_MONOMER.
- 4-(L-gamma-glutamylamino)butanoate + H2O <=> 4-aminobutanoate + L-glutamate in the intracellular. 4-(Glutamylamino)butanoate amidohydrolase (EC 3.5.1.94), encoded by P12B_c1796 or MetaCyc_GI9X_1831_MONOMER.
- H2O + 4-ammoniobutanal + NAD(+) <=> 2 H(+) + NADH(2-) + 4-aminobutanoate in the intracellular. 4-aminobutanal:NAD+ 1-oxidoreductase (EC 1.2.1.-, 1.2.1.19, 1.2.1.3), encoded by P12B_c1683.
- H2O + NAD(+) + L-glutamate <=> H(+) + NADH(2-) + NH4(+) + 2-oxoglutarate in the intracellular. L-glutamate:NAD+ oxidoreductase (deaminating) (EC 1.4.1.2, 1.4.1.3, 1.4.1.4), encoded by P12B_c1323 or P12B_c3329 or P12B_c3330.
- putrescine + 2-oxoglutarate <=> 4-ammoniobutanal + L-glutamate in the intracellular. putrescine:2-oxoglutarate aminotransferase (EC 2.6.1.29, 2.6.1.82), encoded by P12B_c3190.
- L-ornithinium(1+) + N-acetyl-L-glutamate(2-) <=> N(2)-acetyl-L-ornithine zwitterion + L-glutamate in the intracellular. N2-Acetyl-L-ornithine:L-glutamate N-acetyltransferase (EC 2.3.1.35), encoded by P12B_c4078.
- H2O + N(2)-acetyl-L-ornithine zwitterion <=> L-ornithinium(1+) + acetate in the intracellular. N2-Acetyl-L-ornithine amidohydrolase (EC 3.5.1.14, 3.5.1.16), encoded by P12B_c4078 or MetaCyc_GI9X_4162_MONOMER.
- H(+) + L-citrulline zwitterion + phosphate <=> L-ornithinium(1+) + carbamoyl phosphate(2-) in the intracellular. Carbamoyl-phosphate:L-ornithine carbamoyltransferase (EC 2.1.3.3), encoded by P12B_c4358 or MetaCyc_GI9X_4458_MONOMER or MetaCyc_GI9X_4459_MONOMER.
- H2O + L-argininium(1+) <=> L-ornithinium(1+) + urea in the intracellular. L-Arginine amidinohydrolase (EC 3.5.3.1), no gene assigned.
- H2O + N-acetyl-L-citrullinate <=> L-citrulline zwitterion + acetate in the intracellular. N-acetyl-L-citrulline amidohydrolase (EC 3.5.1.16, 3.5.1.-), encoded by P12B_c4078 or MetaCyc_GI9X_4162_MONOMER.
- putrescine + acetate <=> N-acetylputrescinium + H2O in the intracellular. N-Acetylputrescine acetylhydrolase (EC 3.5.1.62), encoded by P12B_c1497.
- H(+) + diphosphate(3-) + AMP + (N(omega)-L-arginino)succinate(1-) <=> L-citrulline zwitterion + ATP + L-aspartate(1-) in the intracellular. L-Citrulline:L-aspartate ligase (AMP-forming) (EC 6.3.4.5), encoded by P12B_c3289 or MetaCyc_GI9X_3350_MONOMER.
- 2 H(+) + NADH(2-) + 4-acetamidobutanoate <=> 4-acetamidobutanal + H2O + NAD(+) in the intracellular. N4-Acetylaminobutanal:NAD+ oxidoreductase (EC 1.2.1.3), encoded by MetaCyc_GI9X_1718_MONOMER or MetaCyc_GI9X_3786_MONOMER.
- H(+) + creatinine + H2O <=> NH4(+) + N-methylhydantoin in the intracellular. Creatinine iminohydrolase (EC 3.5.4.1, 3.5.4.21), encoded by P12B_c0354.
- H(+) + AH2 + (S)-1-pyrroline-5-carboxylate <=> L-proline + an oxidized electron acceptor in the intracellular. L-proline:(acceptor) oxidoreductase (EC 1.5.99.8), encoded by P12B_c0999 or P12B_c0402.
- ATP + N-acetyl-L-glutamate(2-) <=> N-acetyl-L-gamma-glutamyl phosphate(3-) + ADP in the intracellular. ATP:N-acetyl-L-glutamate 5-phosphotransferase (EC 2.7.2.8), encoded by P12B_c4080 or MetaCyc_GI9X_4164_MONOMER.
- pyruvate + glyoxylate <=> D-4-hydroxy-2-oxoglutarate in the intracellular. D-4-Hydroxy-2-oxoglutarate glyoxylate-lyase (EC 4.1.1.3, 4.1.2.14, 4.1.3.16), encoded by P12B_c1235.
- H(+) + CoA + N(2)-(3-carboxylatopropionyl)-L-arginine(1-) <=> L-argininium(1+) + succinyl-CoA(5-) in the intracellular. succinyl-CoA:L-arginine N2-succinyltransferase (EC 2.3.1.109), encoded by P12B_c1336.
- L-argininium(1+) + fumarate(2-) <=> (N(omega)-L-arginino)succinate(1-) in the intracellular. 2-(Nomega-L-arginino)succinate arginine-lyase (fumarate-forming) (EC 4.3.2.1), encoded by P12B_c4081 or MetaCyc_GI9X_4165_MONOMER.